Pathway: Valine, leucine and isoleucine biosynthesis - Campylobacter jejuni subsp. jejuni 00-2538
KEGG pathway cjeu00290
Organism: Campylobacter jejuni subsp. jejuni 00-2538 (Prokaryotes > Bacteria > Campylobacterota > Campylobacter)
The steps and any description are KEGG's general ones. This genome's genes are matched to them by orthology.
Class: Metabolism > Amino acid metabolism

Valine/isoleucine biosynthesis, pyruvate => valine / 2-oxobutanoate => isoleucine (module M00019, complete in this genome):
1. Pyruvate => (S)-2-Acetolactate. (S)-2-Acetolactate + CO2 <=> 2 Pyruvate (R00226, EC 2.2.1.6). Catalysed by acetolactate synthase I/II/III large subunit: N565_00608; acetolactate synthase I/III small subunit: N565_00609.
2. (S)-2-Acetolactate <=> 3-Hydroxy-3-methyl-2-oxobutanoic acid (R05071, EC 1.1.1.86). Catalysed by ketol-acid reductoisomerase: N565_00666.
3. 3-Hydroxy-3-methyl-2-oxobutanoic acid <=> (R)-2,3-Dihydroxy-3-methylbutanoate. (R)-2,3-Dihydroxy-3-methylbutanoate + NADP+ <=> 3-Hydroxy-3-methyl-2-oxobutanoic acid + NADPH + H+ (R04440, EC 1.1.1.86). Catalysed by ketol-acid reductoisomerase: N565_00666.
  Alternative to steps 2-3: (S)-2-Acetolactate => (R)-2,3-Dihydroxy-3-methylbutanoate. (R)-2,3-Dihydroxy-3-methylbutanoate + NADP+ <=> (S)-2-Acetolactate + NADPH + H+ (R04439, EC 1.1.1.86). Catalysed by ketol-acid reductoisomerase: N565_00666.
4. (R)-2,3-Dihydroxy-3-methylbutanoate => 3-Methyl-2-oxobutanoic acid. (R)-2,3-Dihydroxy-3-methylbutanoate <=> 3-Methyl-2-oxobutanoic acid + H2O (R04441, EC 4.2.1.9). Catalysed by dihydroxy-acid dehydratase: N565_00013.
5. 3-Methyl-2-oxobutanoic acid => L-Valine. L-Valine + 2-Oxoglutarate <=> 3-Methyl-2-oxobutanoic acid + L-Glutamate (R01214, EC 2.6.1.42). Catalysed by branched-chain amino acid aminotransferase: N565_00250.
6. New starting compound: 2-Oxobutanoate => (S)-2-Aceto-2-hydroxybutanoate. Pyruvate + 2-Oxobutanoate <=> (S)-2-Aceto-2-hydroxybutanoate + CO2 (R08648, EC 2.2.1.6). Catalysed by acetolactate synthase I/II/III large subunit: N565_00608; acetolactate synthase I/III small subunit: N565_00609.
7. (S)-2-Aceto-2-hydroxybutanoate <=> (R)-3-Hydroxy-3-methyl-2-oxopentanoate (R05069, EC 1.1.1.86). Catalysed by ketol-acid reductoisomerase: N565_00666.
8. (R)-3-Hydroxy-3-methyl-2-oxopentanoate <=> (R)-2,3-Dihydroxy-3-methylpentanoate. (R)-2,3-Dihydroxy-3-methylpentanoate + NADP+ <=> (R)-3-Hydroxy-3-methyl-2-oxopentanoate + NADPH + H+ (R05068, EC 1.1.1.86). Catalysed by ketol-acid reductoisomerase: N565_00666.
9. (R)-2,3-Dihydroxy-3-methylpentanoate => (S)-3-Methyl-2-oxopentanoic acid. (R)-2,3-Dihydroxy-3-methylpentanoate <=> (S)-3-Methyl-2-oxopentanoic acid + H2O (R05070, EC 4.2.1.9). Catalysed by dihydroxy-acid dehydratase: N565_00013.
10. (S)-3-Methyl-2-oxopentanoic acid => L-Isoleucine. L-Isoleucine + 2-Oxoglutarate <=> (S)-3-Methyl-2-oxopentanoic acid + L-Glutamate (R02199, EC 2.6.1.42). Catalysed by branched-chain amino acid aminotransferase: N565_00250.

Leucine biosynthesis, 2-oxoisovalerate => 2-oxoisocaproate (module M00432, complete in this genome):
1. 3-Methyl-2-oxobutanoic acid + Acetyl-CoA => alpha-Isopropylmalate. alpha-Isopropylmalate + CoA <=> Acetyl-CoA + 3-Methyl-2-oxobutanoic acid + H2O (R01213, EC 2.3.3.13). Catalysed by 2-isopropylmalate synthase: N565_01750, N565_00578.
2. alpha-Isopropylmalate <=> (2R,3S)-3-Isopropylmalate. alpha-Isopropylmalate <=> 2-Isopropylmaleate + H2O (R03968, EC 4.2.1.33). Catalysed by 3-isopropylmalate/(R)-2-methylmalate dehydratase large subunit: N565_01748; 3-isopropylmalate/(R)-2-methylmalate dehydratase small subunit: leuD (N565_01747). Then: (2R,3S)-3-Isopropylmalate <=> 2-Isopropylmaleate + H2O (R04001, EC 4.2.1.33). Catalysed by 3-isopropylmalate/(R)-2-methylmalate dehydratase large subunit: N565_01748; 3-isopropylmalate/(R)-2-methylmalate dehydratase small subunit: leuD.
3. (2R,3S)-3-Isopropylmalate => 4-Methyl-2-oxopentanoate. (2R,3S)-3-Isopropylmalate + NAD+ <=> (2S)-2-Isopropyl-3-oxosuccinate + NADH + H+ (R04426, EC 1.1.1.85). Catalysed by 3-isopropylmalate dehydrogenase: N565_01749. Then: 4-Methyl-2-oxopentanoate + CO2 <=> (2S)-2-Isopropyl-3-oxosuccinate (R01652). Non-enzymatic.

Isoleucine biosynthesis, pyruvate => 2-oxobutanoate (module M00535, partly present):
1. Pyruvate => (R)-2-Methylmalate. Reaction R07399. No gene is listed for this step.
2. (R)-2-Methylmalate => 2-Methylmaleate. (R)-2-Methylmalate <=> 2-Methylmaleate + H2O (R03896, EC 4.2.1.35). Catalysed by 3-isopropylmalate/(R)-2-methylmalate dehydratase large subunit: N565_01748; 3-isopropylmalate/(R)-2-methylmalate dehydratase small subunit: leuD.
3. 2-Methylmaleate => D-erythro-3-Methylmalate. 2-Methylmaleate + H2O <=> D-erythro-3-Methylmalate (R03898, EC 4.2.1.35). Catalysed by 3-isopropylmalate/(R)-2-methylmalate dehydratase large subunit: N565_01748; 3-isopropylmalate/(R)-2-methylmalate dehydratase small subunit: leuD.
4. D-erythro-3-Methylmalate => 2-Oxobutanoate. 2-Oxobutanoate + CO2 + NADH + H+ <=> D-erythro-3-Methylmalate + NAD+ (R00994, EC 1.1.1.85). Catalysed by 3-isopropylmalate dehydrogenase: N565_01749.

Further reactions:
  L-Threonine => 2-Oxobutanoate. L-Threonine <=> 2-Oxobutanoate + Ammonia (R00996, EC 4.3.1.19). Catalysed by threonine dehydratase: N565_00849.
  L-Leucine <=> 4-Methyl-2-oxopentanoate. L-Leucine + 2-Oxoglutarate <=> 4-Methyl-2-oxopentanoate + L-Glutamate (R01090, EC 2.6.1.42). Catalysed by branched-chain amino acid aminotransferase: N565_00250.

Modules complete in this genome:
  Valine/isoleucine biosynthesis, pyruvate => valine / 2-oxobutanoate => isoleucine (M00019)
  Isoleucine biosynthesis, threonine => 2-oxobutanoate => isoleucine (M00570)
  Leucine biosynthesis, 2-oxoisovalerate => 2-oxoisocaproate (M00432)
